Nitrogen metabolism in Escherichia coli KTE100
Subsystem of AGORA2 Escherichia coli KTE100, a genome-scale metabolic model of Escherichia coli KTE100, version 2.01. It holds 7 reactions and 6 genes.

1. carbamate hydro-lyase (CBMTHL), EC 4.2.1.104
   Cyanate + Water -> Carbamate  (cytosol)
   Genes: WP_000616241.1 or A1WK_RS18980

2. carbamate hydro-lyase (CBMTHL2), EC 4.2.1.104
   Carbamate + 2 proton <-> Carbon dioxide + Ammonium  (cytosol)
   Genes: A1WK_RS18980 or WP_000616241.1

3. Cyanate C-N-lyase (CYNTCNL)
   Cyanate + proton + Bicarbonate <-> Carbamate + Carbon dioxide  (cytosol)
   Genes: A1WK_RS18980 or WP_000616241.1

4. NADH:hydroxylamine oxidoreductase (HAMNOR)
   Water + Nicotinamide adenine dinucleotide + Ammonium <-> 2 proton + Hydroxylamine + Nicotinamide adenine dinucleotide - reduced  (cytosol)
   Genes: A1WK_RS16295 or WP_000458809.1

5. nitric oxide dioxygenase (NODOx), EC 1.14.12.17
   Nicotinamide adenine dinucleotide - reduced + 2 Nitric oxide + 2 O2 -> proton + Nicotinamide adenine dinucleotide + 2 Nitrate  (cytosol)
   Genes: 1182699.3.3592_88.peg

6. nitric oxide dioxygenase (NODOy), EC 1.14.12.17
   Nicotinamide adenine dinucleotide phosphate - reduced + 2 Nitric oxide + 2 O2 -> proton + Nicotinamide adenine dinucleotide phosphate + 2 Nitrate  (cytosol)
   Genes: 1182699.3.3592_88.peg

7. Ureidoglycolate hydrolase (UGLYCH), EC 3.5.3.19
   Water + 2 proton + (-)-Ureidoglycolate -> Carbon dioxide + glyoxylate + 2 Ammonium  (cytosol)
   Genes: A1WK_RS18225

Genes: WP_000616241.1, A1WK_RS18980, A1WK_RS16295, WP_000458809.1, 1182699.3.3592_88.peg, A1WK_RS18225